Tryptophan metabolism in Cutibacterium acnes SK137
Subsystem of 553199.9 (emmamglass/PATHGENN), a genome-scale metabolic model of Cutibacterium acnes SK137. It holds 13 reactions and 11 genes.
The model file names no subsystems; reactions are grouped by the subsystem or pathway that their identifiers have in BiGG, VMH, KEGG or MetaCyc, so a group may be only a fragment of its pathway.
Gene identifiers with a prefix, such as bsed:DN745_04490, appear to be sequence matches in KEGG and can belong to other species.

- Indole-3-acetamide + H2O → Indoleacetate + NH3 in the cytosol. Indole Acetamide Hydrolase (EC 3.5.1.4), encoded by bsed:DN745_04490 or lagg:B0E33_10030 or vei:Veis_0353 or pac:PPA2054 or paw:PAZ_c21420.
- Indoleacetaldehyde + H2O + NAD ⇌ NADH + 2 H+ + Indoleacetate in the cytosol. Indole-3-acetaldehyde:NAD+ oxidoreductase (EC 1.2.1.3), encoded by sld:T261_0279.
- L-Tryptophan + H2O ⇌ indol + NH3 + Pyruvate in the cytosol. L-Tryptophan Indole-Lyase (Deaminating; Pyruvate-Forming) (EC 4.1.99.1), encoded by pac:PPA1068.
- N-Formylkynurenine + H2O ⇌ L-Kynurenine + Formate + H+ in the cytosol. Arylformamidase (EC 3.5.1.9), encoded by vpe:Varpa_1674.
- 5-Hydroxy-N-formylkynurenine + H2O ⇌ 5-Hydroxykynurenine + Formate + H+ in the cytosol. Aryl-formylamine amidohydrolase (EC 3.5.1.9), encoded by vpe:Varpa_1674.
- Formylanthranilate + H2O ⇌ Formate + H+ + Anthranilate in the cytosol. N-Formylanthranilate amidohydrolase (EC 3.5.1.9), encoded by vpe:Varpa_1674.
- 2 3-Hydroxyanthranilate + 4 O2 → 2 O2- + Cinnavalininate + 2 H2O2 + 2 H+ in the cytosol. Hydorogen-peroxide:hydrogen-peroxide oxidoreductase (EC 1.11.1.21, 1.11.1.6), encoded by pak:HMPREF0675_3100.
- NAD + CoA + 2-Oxoadipate ⇌ Glutaryl-CoA + NADH + CO2 in the cytosol. 2-Oxoadipate Dehydrogenase Complex (EC 1.2.4.2, 1.8.1.4, 2.3.1.61), encoded by pac:PPA1261.
- Tryptamine + H2O + O2 → NH3 + H2O2 + Indoleacetaldehyde in the cytosol. Tryptamine:Oxygen Oxidoreductase(Deaminating) (EC 1.4.3.22, 1.4.3.4, 1.4.3.6), encoded by pak:HMPREF0675_3297.
- Serotonin + H2O + O2 → NH3 + H2O2 + 5-Hydroxyindoleacetaldehyde in the cytosol. Serotonin Oxidase (EC 1.4.3.4), encoded by pak:HMPREF0675_3297.
- 5-Hydroxyindoleacetaldehyde + H2O + NAD ⇌ 5-Hydroxyindoleacetate + NADH + 2 H+ in the cytosol. 5-Hydroxyindoleacetaldehyde:NAD+ oxidoreductase (EC 1.2.1.3), encoded by sld:T261_0279.
- 3-Hydroxykynurenamine + O2 → Quinoline-4,8-diol + NH3 + H2O2 in the cytosol. 3-Hydroxykynurenamine:Oxygen Oxidoreductase(Deaminating)(Flavin-Containing) (EC 1.4.3.4), encoded by pak:HMPREF0675_3297.
- 5-Hydroxykynurenamine + O2 → Quinoline-4,6-diol + NH3 + H2O2 in the cytosol. 5-Hydroxykynurenamine:Oxygen Oxidoreductase(Deaminating)(Flavin-Containing) (EC 1.4.3.4), encoded by pak:HMPREF0675_3297.